Retinol metabolism in Paracoccus denitrificans (strain Pd 1222)
Subsystem of Path2Models BMID000000140337, a genome-scale metabolic model of Paracoccus denitrificans (strain Pd 1222). It holds 3 reactions and 5 genes.
The model assigns no subsystems; reactions are grouped by the KEGG pathway of their KEGG reaction, so a group may be only a fragment of its pathway. Arrows are two-way because the pipeline did not curate directions.

1. retinol:NAD+ oxidoreductase (MNXR4592_i), EC 1.1.1.1, 1.1.1.105
   H(+) + NADH(2-) + retinal <=> all-trans-retinol + NAD(+)  (intracellular)
   Genes: Pden_0016 or Pden_2367 or Pden_4206
   KEGG R02124

2. retinol: NADP+ oxidoreductase (MNXR4593_i), EC 1.1.1.-, 1.1.1.105, 1.1.1.300
   H(+) + retinal + NADPH <=> all-trans-retinol + NADP(+)  (intracellular)
   Genes: Pden_0016 or Pden_2367 or Pden_4206
   KEGG R08379

3. retinyl-palmitate palmitohydrolase (MNXR6164_i), EC 3.1.1.-, 3.1.1.1, 3.1.1.13, 3.1.1.21, 3.1.1.3, 3.1.1.64
   H2O + all-trans-retinyl palmitate <=> H(+) + palmitate + all-trans-retinol  (intracellular)
   Genes: MetaCyc_GCVQ_3989_MONOMER or MetaCyc_GCVQ_19_MONOMER
   KEGG R02368